Cysteine and methionine metabolism in Taylorella equigenitalis ATCC 35865
Subsystem of Path2Models BMID000000142776, a genome-scale metabolic model of Taylorella equigenitalis ATCC 35865. It holds 19 reactions and 13 genes.
The model assigns no subsystems; reactions are grouped by the KEGG pathway of their KEGG reaction, so a group may be only a fragment of its pathway. Arrows are two-way because the pipeline did not curate directions.

reaction | equation | compartment | EC | gene rule | PMID
ATP:L-aspartate 4-phosphotransferase | ATP + L-aspartate(1-) <-> 4-phosphonato-L-aspartic acid(2-) + ADP | intracellular | 2.7.2.4 | KUI_0608 | -
L-Aspartate-4-semialdehyde:NADP+ oxidoreductase (phosphorylating) | H(+) + 4-phosphonato-L-aspartic acid(2-) + NADPH <-> L-aspartate 4-semialdehyde + NADP(+) + phosphate | intracellular | 1.2.1.11 | KUI_0875 | -
L-Homoserine:NAD+ oxidoreductase | H(+) + NADH(2-) + L-aspartate 4-semialdehyde <-> L-homoserine zwitterion + NAD(+) | intracellular | 1.1.1.3 | KUI_0716 | -
L-homoserine:NADP+ oxidoreductase | H(+) + L-aspartate 4-semialdehyde + NADPH <-> L-homoserine zwitterion + NADP(+) | intracellular | 1.1.1.3 | KUI_0716 | -
Acetyl-CoA:L-homoserine O-acetyltransferase | CoA + O-acetyl-L-homoserine zwitterion <-> acetyl-CoA(4-) + L-homoserine zwitterion | intracellular | 2.3.1.31 | KUI_1438 | -
acetyl-CoA:L-serine O-acetyltransferase | CoA + O-acetyl-L-serine zwitterion <-> acetyl-CoA(4-) + L-serine | intracellular | 2.3.1.30 | KUI_0205 | -
S-Adenosyl-L-homocysteine hydrolase | S-adenosyl-L-homocysteine + H2O <-> homocysteine zwitterion + adenosine | intracellular | 3.3.1.1 | KUI_1431 | -
5-Methyltetrahydropteroyltri-L-glutamate:L-homocysteine S-methyltransferase | homocysteine zwitterion + 5-methyltetrahydropteroyltri-L-glutamate(4-) <-> tetrahydropteroyltri-L-glutamate(4-) + L-methionine zwitterion | intracellular | 2.1.1.14 | KUI_0338 | -
R07396 | 4-methylthio-2-oxobutanoate + L-glutamate <-> 2-oxoglutarate + L-methionine zwitterion | intracellular | 2.6.1.2, 2.6.1.42, 2.6.1.5, 2.6.1.57, 2.6.1.6, 2.6.1.73 | KUI_0857 | -
ATP:L-methionine S-adenosyltransferase | H2O + ATP + L-methionine zwitterion <-> diphosphate(3-) + S-adenosyl-L-methionine + phosphate | intracellular | 2.5.1.6 | KUI_1432 | -
S-Adenosyl-L-methionine:DNA (cytosine-5-)-methyltransferase | H(+) + a DNA 5-methylcytosine + S-adenosyl-L-homocysteine <-> DNA-Cytosines + S-adenosyl-L-methionine | intracellular | 2.1.1.37 | KUI_0954 | -
S-Adenosyl-L-methionine:L-homocysteine S-methyltransferase | H(+) + S-adenosyl-L-homocysteine + L-methionine zwitterion <-> homocysteine zwitterion + S-adenosyl-L-methionine | intracellular | 2.1.1.-, 2.1.1.10 | KUI_0338 | -
O-acetyl-L-homoserine:hydrogen sulfide S-(3-amino-3-carboxypropyl)transferase | O-acetyl-L-homoserine zwitterion + hydrogen sulfide <-> homocysteine zwitterion + acetate | intracellular | 2.5.1.49, 4.2.99.10, 4.2.99.8 | KUI_0752 | -
O3-acetyl-L-serine:hydrogen-sulfide 2-amino-2-carboxyethyltransferase | acetate + L-cysteine zwitterion <-> O-acetyl-L-serine zwitterion + hydrogen sulfide | intracellular | 2.5.1.47, 2.5.1.49, 2.5.1.65, 4.2.99.8 | KUI_0667 | -
O-acetyl-L-homoserine acetate-lyase (L-homocysteine forming) | H(+) + thioredoxin + trioxidosulfanidosulfate(1-) + O-acetyl-L-homoserine zwitterion <-> homocysteine zwitterion + thioredoxin disulfide + acetate + HSO(3)(-) | intracellular | 2.5.1.49 | KUI_0752 | -
5-Methyltetrahydrofolate:L-homocysteine S-methyltransferase | L-methionine zwitterion + (6S)-5,6,7,8-tetrahydrofolate <-> homocysteine zwitterion + 5-methyltetrahydrofolate(2-) | intracellular | 2.1.1.13, 2.1.1.14 | KUI_0338 | -
Trimethylaminoacetate:L-homosysteine S-methyltransferase | homocysteine zwitterion + betaine <-> N,N-dimethylglycine zwitterion + L-methionine zwitterion | intracellular | 2.1.1.5 | KUI_0338 | -
L-Methionine:oxygen oxidoreductase (deaminating) | H2O + dioxygen + L-methionine zwitterion <-> NH4(+) + hydrogen peroxide + 4-methylthio-2-oxobutanoate | intracellular | 1.4.3.2 | KUI_0857 | -
3-Mercaptopyruvate:cyanide sulfurtransferase | pyruvate + trioxidosulfanidosulfate(1-) <-> 3-mercaptopyruvate + HSO(3)(-) | intracellular | 2.8.1.2 | KUI_1086 | -

Genes: KUI_0608, KUI_0875, KUI_0716, KUI_0857, KUI_0338, KUI_1432, KUI_1431, KUI_0954, KUI_0667, KUI_0205, KUI_1086, KUI_1438, KUI_0752